Reactions with no subsystem in Komagataella phaffii GS115 (part 121 of 128)
Subsystem of pcSecPichia (edkerk/pcSecYeastSpecies), a genome-scale metabolic model of Komagataella phaffii GS115. It holds 18061 reactions and 849 genes.

17655. PAS_chr3_1057 Misfolding (PAS_chr3_1057_misfold_c)
   PAS_chr3_1057_folding → PAS_chr3_1057_misfolding  (cytoplasm)

17656. PAS_chr3_1057 Misfolding (PAS_chr3_1057_degradation_misfolding_c)
   PAS_chr3_1057_misfolding → PAS_chr3_1057_subunit  (cytoplasm)

17657. r_PAS_chr3_1057_subunit_degradation
   171 H2O + 171 ATP + PAS_chr3_1057_subunit → 171 H+ + 171 Phosphate + 5 L-Glutamine + 6 L-Glutamate + 171 ADP + 3 L-Methionine + 9 L-Serine + 10 L-Alanine + 4 L-Aspartate + 8 Glycine + 6 L-Asparagine + 14 L-Arginine + L-Tryptophan + 3 L-Phenylalanine + 16 L-Lysine + 5 L-Tyrosine + 6 L-Threonine + L-Cysteine + 9 L-Leucine + 7 L-Histidine + 9 L-Valine + 4 L-Proline + 7 L-Isoleucine  (cytoplasm)

17658. PAS_chr3_1069 folding into c (PAS_chr3_1069_folding_c)
   PAS_chr3_1069_peptide → PAS_chr3_1069_folding  (cytoplasm)

17659. PAS_chr3_1069 Misfolding (PAS_chr3_1069_misfold_c)
   PAS_chr3_1069_folding → PAS_chr3_1069_misfolding  (cytoplasm)

17660. PAS_chr3_1069 Misfolding (PAS_chr3_1069_degradation_misfolding_c)
   PAS_chr3_1069_misfolding → PAS_chr3_1069_subunit  (cytoplasm)

17661. r_PAS_chr3_1069_subunit_degradation
   565 H2O + 565 ATP + PAS_chr3_1069_subunit → 565 H+ + 565 Phosphate + 22 L-Glutamine + 36 L-Glutamate + 565 ADP + 10 L-Methionine + 47 L-Serine + 27 L-Alanine + 26 L-Aspartate + 10 Glycine + 21 L-Asparagine + 16 L-Arginine + 2 L-Tryptophan + 16 L-Phenylalanine + 40 L-Lysine + 17 L-Tyrosine + 13 L-Threonine + 4 L-Cysteine + 63 L-Leucine + 6 L-Histidine + 21 L-Valine + 7 L-Proline + 32 L-Isoleucine  (cytoplasm)

17662. PAS_chr3_1083 folding into c (PAS_chr3_1083_folding_c)
   PAS_chr3_1083_peptide → PAS_chr3_1083_folding  (cytoplasm)

17663. PAS_chr3_1083 Misfolding (PAS_chr3_1083_misfold_c)
   PAS_chr3_1083_folding → PAS_chr3_1083_misfolding  (cytoplasm)

17664. PAS_chr3_1083 Misfolding (PAS_chr3_1083_degradation_misfolding_c)
   PAS_chr3_1083_misfolding → PAS_chr3_1083_subunit  (cytoplasm)

17665. r_PAS_chr3_1083_subunit_degradation
   347 H2O + 347 ATP + PAS_chr3_1083_subunit → 347 H+ + 347 Phosphate + 10 L-Glutamine + 22 L-Glutamate + 347 ADP + 8 L-Methionine + 20 L-Serine + 17 L-Alanine + 22 L-Aspartate + 20 Glycine + 14 L-Asparagine + 13 L-Arginine + 13 L-Phenylalanine + 16 L-Lysine + 3 L-Tyrosine + 14 L-Threonine + 26 L-Leucine + 10 L-Histidine + 13 L-Valine + 10 L-Proline + 17 L-Isoleucine  (cytoplasm)

17666. PAS_chr3_1176 folding into c (PAS_chr3_1176_folding_c)
   PAS_chr3_1176_peptide → PAS_chr3_1176_folding  (cytoplasm)

17667. PAS_chr3_1176 Misfolding (PAS_chr3_1176_misfold_c)
   PAS_chr3_1176_folding → PAS_chr3_1176_misfolding  (cytoplasm)

17668. PAS_chr3_1176 Misfolding (PAS_chr3_1176_degradation_misfolding_c)
   PAS_chr3_1176_misfolding → PAS_chr3_1176_subunit  (cytoplasm)

17669. r_PAS_chr3_1176_subunit_degradation
   549 H2O + 549 ATP + PAS_chr3_1176_subunit → 549 H+ + 549 Phosphate + 24 L-Glutamine + 50 L-Glutamate + 549 ADP + 8 L-Methionine + 32 L-Serine + 27 L-Alanine + 56 L-Aspartate + 22 Glycine + 11 L-Asparagine + 20 L-Arginine + 3 L-Tryptophan + 18 L-Phenylalanine + 49 L-Lysine + 15 L-Tyrosine + 7 L-Threonine + 34 L-Leucine + 2 L-Histidine + 12 L-Valine + 16 L-Proline + 18 L-Isoleucine  (cytoplasm)

17670. PAS_chr3_1200 folding into c (PAS_chr3_1200_folding_c)
   PAS_chr3_1200_peptide → PAS_chr3_1200_folding  (cytoplasm)

17671. PAS_chr3_1200 Misfolding (PAS_chr3_1200_misfold_c)
   PAS_chr3_1200_folding → PAS_chr3_1200_misfolding  (cytoplasm)

17672. PAS_chr3_1200 Misfolding (PAS_chr3_1200_degradation_misfolding_c)
   PAS_chr3_1200_misfolding → PAS_chr3_1200_subunit  (cytoplasm)

17673. r_PAS_chr3_1200_subunit_degradation
   187 H2O + 187 ATP + PAS_chr3_1200_subunit → 187 H+ + 187 Phosphate + 5 L-Glutamine + 17 L-Glutamate + 187 ADP + 2 L-Methionine + 14 L-Serine + 14 L-Alanine + 10 L-Aspartate + 8 Glycine + 3 L-Asparagine + 6 L-Arginine + 2 L-Tryptophan + L-Phenylalanine + 9 L-Lysine + L-Tyrosine + 3 L-Threonine + 5 L-Cysteine + 15 L-Leucine + 2 L-Histidine + 18 L-Valine + 2 L-Proline + 8 L-Isoleucine  (cytoplasm)

17674. PAS_chr4_0041 folding into c (PAS_chr4_0041_folding_c)
   PAS_chr4_0041_peptide → PAS_chr4_0041_folding  (cytoplasm)

17675. PAS_chr4_0041 Misfolding (PAS_chr4_0041_misfold_c)
   PAS_chr4_0041_folding → PAS_chr4_0041_misfolding  (cytoplasm)

17676. PAS_chr4_0041 Misfolding (PAS_chr4_0041_degradation_misfolding_c)
   PAS_chr4_0041_misfolding → PAS_chr4_0041_subunit  (cytoplasm)

17677. r_PAS_chr4_0041_subunit_degradation
   167 H2O + 167 ATP + PAS_chr4_0041_subunit → 167 H+ + 167 Phosphate + 5 L-Glutamine + 12 L-Glutamate + 167 ADP + 2 L-Methionine + 8 L-Serine + 5 L-Alanine + 8 L-Aspartate + 7 Glycine + 6 L-Asparagine + 5 L-Arginine + L-Tryptophan + 7 L-Phenylalanine + 13 L-Lysine + 9 L-Tyrosine + 10 L-Threonine + 8 L-Leucine + 2 L-Histidine + 6 L-Valine + 4 L-Proline + 12 L-Isoleucine  (cytoplasm)

17678. PAS_chr4_0066 folding into c (PAS_chr4_0066_folding_c)
   PAS_chr4_0066_peptide → PAS_chr4_0066_folding  (cytoplasm)

17679. PAS_chr4_0066 Misfolding (PAS_chr4_0066_misfold_c)
   PAS_chr4_0066_folding → PAS_chr4_0066_misfolding  (cytoplasm)

17680. PAS_chr4_0066 Misfolding (PAS_chr4_0066_degradation_misfolding_c)
   PAS_chr4_0066_misfolding → PAS_chr4_0066_subunit  (cytoplasm)

17681. r_PAS_chr4_0066_subunit_degradation
   325 H2O + 325 ATP + PAS_chr4_0066_subunit → 325 H+ + 325 Phosphate + 9 L-Glutamine + 18 L-Glutamate + 325 ADP + 9 L-Methionine + 20 L-Serine + 27 L-Alanine + 15 L-Aspartate + 15 Glycine + 7 L-Asparagine + 13 L-Arginine + L-Tryptophan + 11 L-Phenylalanine + 18 L-Lysine + 12 L-Tyrosine + 12 L-Threonine + L-Cysteine + 19 L-Leucine + 2 L-Histidine + 15 L-Valine + 9 L-Proline + 18 L-Isoleucine  (cytoplasm)

17682. PAS_chr4_0082 folding into c (PAS_chr4_0082_folding_c)
   PAS_chr4_0082_peptide → PAS_chr4_0082_folding  (cytoplasm)

17683. PAS_chr4_0082 Misfolding (PAS_chr4_0082_misfold_c)
   PAS_chr4_0082_folding → PAS_chr4_0082_misfolding  (cytoplasm)

17684. PAS_chr4_0082 Misfolding (PAS_chr4_0082_degradation_misfolding_c)
   PAS_chr4_0082_misfolding → PAS_chr4_0082_subunit  (cytoplasm)

17685. r_PAS_chr4_0082_subunit_degradation
   553 H2O + 553 ATP + PAS_chr4_0082_subunit → 553 H+ + 553 Phosphate + 16 L-Glutamine + 35 L-Glutamate + 553 ADP + 6 L-Methionine + 32 L-Serine + 27 L-Alanine + 36 L-Aspartate + 36 Glycine + 20 L-Asparagine + 10 L-Arginine + 9 L-Tryptophan + 19 L-Phenylalanine + 15 L-Lysine + 7 L-Tyrosine + 33 L-Threonine + 3 L-Cysteine + 32 L-Leucine + 9 L-Histidine + 34 L-Valine + 15 L-Proline + 33 L-Isoleucine  (cytoplasm)

17686. PAS_chr4_0094 folding into c (PAS_chr4_0094_folding_c)
   PAS_chr4_0094_peptide → PAS_chr4_0094_folding  (cytoplasm)

17687. PAS_chr4_0094 Misfolding (PAS_chr4_0094_misfold_c)
   PAS_chr4_0094_folding → PAS_chr4_0094_misfolding  (cytoplasm)

17688. PAS_chr4_0094 Misfolding (PAS_chr4_0094_degradation_misfolding_c)
   PAS_chr4_0094_misfolding → PAS_chr4_0094_subunit  (cytoplasm)

17689. r_PAS_chr4_0094_subunit_degradation
   306 H2O + 306 ATP + PAS_chr4_0094_subunit → 306 H+ + 306 Phosphate + 13 L-Glutamine + 19 L-Glutamate + 306 ADP + 5 L-Methionine + 9 L-Serine + 20 L-Alanine + 11 L-Aspartate + 16 Glycine + 7 L-Asparagine + 24 L-Arginine + 8 L-Phenylalanine + 30 L-Lysine + 6 L-Tyrosine + 8 L-Threonine + 3 L-Cysteine + 17 L-Leucine + 4 L-Histidine + 14 L-Valine + 8 L-Proline + 15 L-Isoleucine  (cytoplasm)

17690. PAS_chr4_0107 folding into c (PAS_chr4_0107_folding_c)
   PAS_chr4_0107_peptide → PAS_chr4_0107_folding  (cytoplasm)

17691. PAS_chr4_0107 Misfolding (PAS_chr4_0107_misfold_c)
   PAS_chr4_0107_folding → PAS_chr4_0107_misfolding  (cytoplasm)

17692. PAS_chr4_0107 Misfolding (PAS_chr4_0107_degradation_misfolding_c)
   PAS_chr4_0107_misfolding → PAS_chr4_0107_subunit  (cytoplasm)

17693. r_PAS_chr4_0107_subunit_degradation
   330 H2O + 330 ATP + PAS_chr4_0107_subunit → 330 H+ + 330 Phosphate + 8 L-Glutamine + 9 L-Glutamate + 330 ADP + 3 L-Methionine + 13 L-Serine + 23 L-Alanine + 8 L-Aspartate + 36 Glycine + 12 L-Asparagine + 24 L-Arginine + L-Tryptophan + 5 L-Phenylalanine + 21 L-Lysine + 5 L-Tyrosine + 14 L-Threonine + 16 L-Leucine + 8 L-Histidine + 17 L-Valine + 11 L-Proline + 21 L-Isoleucine  (cytoplasm)

17694. PAS_chr4_0131 folding into c (PAS_chr4_0131_folding_c)
   PAS_chr4_0131_peptide → PAS_chr4_0131_folding  (cytoplasm)

17695. PAS_chr4_0131 Misfolding (PAS_chr4_0131_misfold_c)
   PAS_chr4_0131_folding → PAS_chr4_0131_misfolding  (cytoplasm)

17696. PAS_chr4_0131 Misfolding (PAS_chr4_0131_degradation_misfolding_c)
   PAS_chr4_0131_misfolding → PAS_chr4_0131_subunit  (cytoplasm)

17697. r_PAS_chr4_0131_subunit_degradation
   217 H2O + 217 ATP + PAS_chr4_0131_subunit → 217 H+ + 217 Phosphate + 4 L-Glutamine + 13 L-Glutamate + 217 ADP + 3 L-Methionine + 11 L-Serine + 14 L-Alanine + 11 L-Aspartate + 10 Glycine + 5 L-Asparagine + 10 L-Arginine + 8 L-Phenylalanine + 15 L-Lysine + 4 L-Tyrosine + 7 L-Threonine + 20 L-Leucine + 4 L-Histidine + 14 L-Valine + 9 L-Proline + 6 L-Isoleucine  (cytoplasm)

17698. PAS_chr4_0139 folding into c (PAS_chr4_0139_folding_c)
   PAS_chr4_0139_peptide → PAS_chr4_0139_folding  (cytoplasm)

17699. PAS_chr4_0139 Misfolding (PAS_chr4_0139_misfold_c)
   PAS_chr4_0139_folding → PAS_chr4_0139_misfolding  (cytoplasm)

17700. PAS_chr4_0139 Misfolding (PAS_chr4_0139_degradation_misfolding_c)
   PAS_chr4_0139_misfolding → PAS_chr4_0139_subunit  (cytoplasm)

17701. r_PAS_chr4_0139_subunit_degradation
   504 H2O + 504 ATP + PAS_chr4_0139_subunit → 504 H+ + 504 Phosphate + 10 L-Glutamine + 18 L-Glutamate + 504 ADP + 7 L-Methionine + 25 L-Serine + 30 L-Alanine + 18 L-Aspartate + 29 Glycine + 10 L-Asparagine + 30 L-Arginine + 7 L-Tryptophan + 15 L-Phenylalanine + 41 L-Lysine + 11 L-Tyrosine + 30 L-Threonine + 2 L-Cysteine + 21 L-Leucine + 15 L-Histidine + 36 L-Valine + 16 L-Proline + 18 L-Isoleucine  (cytoplasm)

17702. PAS_chr4_0180 folding into c (PAS_chr4_0180_folding_c)
   PAS_chr4_0180_peptide → PAS_chr4_0180_folding  (cytoplasm)

17703. PAS_chr4_0180 Misfolding (PAS_chr4_0180_misfold_c)
   PAS_chr4_0180_folding → PAS_chr4_0180_misfolding  (cytoplasm)

17704. PAS_chr4_0180 Misfolding (PAS_chr4_0180_degradation_misfolding_c)
   PAS_chr4_0180_misfolding → PAS_chr4_0180_subunit  (cytoplasm)

17705. r_PAS_chr4_0180_subunit_degradation
   152 H2O + 152 ATP + PAS_chr4_0180_subunit → 152 H+ + 152 Phosphate + L-Glutamine + 11 L-Glutamate + 152 ADP + 5 L-Methionine + 3 L-Serine + 7 L-Alanine + 7 L-Aspartate + 6 Glycine + 5 L-Asparagine + 10 L-Arginine + L-Tryptophan + 5 L-Phenylalanine + 15 L-Lysine + 3 L-Tyrosine + 5 L-Threonine + 9 L-Leucine + 2 L-Histidine + 13 L-Valine + 5 L-Proline + 5 L-Isoleucine  (cytoplasm)

17706. PAS_chr4_0201 folding into c (PAS_chr4_0201_folding_c)
   PAS_chr4_0201_peptide → PAS_chr4_0201_folding  (cytoplasm)

17707. PAS_chr4_0201 Misfolding (PAS_chr4_0201_misfold_c)
   PAS_chr4_0201_folding → PAS_chr4_0201_misfolding  (cytoplasm)

17708. PAS_chr4_0201 Misfolding (PAS_chr4_0201_degradation_misfolding_c)
   PAS_chr4_0201_misfolding → PAS_chr4_0201_subunit  (cytoplasm)

17709. r_PAS_chr4_0201_subunit_degradation
   698 H2O + 698 ATP + PAS_chr4_0201_subunit → 698 H+ + 698 Phosphate + 21 L-Glutamine + 26 L-Glutamate + 698 ADP + 14 L-Methionine + 26 L-Serine + 40 L-Alanine + 35 L-Aspartate + 73 Glycine + 28 L-Asparagine + 41 L-Arginine + 6 L-Tryptophan + 19 L-Phenylalanine + 28 L-Lysine + 21 L-Tyrosine + 27 L-Threonine + 7 L-Cysteine + 35 L-Leucine + 7 L-Histidine + 31 L-Valine + 25 L-Proline + 28 L-Isoleucine  (cytoplasm)

17710. PAS_chr4_0208 folding into c (PAS_chr4_0208_folding_c)
   PAS_chr4_0208_peptide → PAS_chr4_0208_folding  (cytoplasm)

17711. PAS_chr4_0208 Misfolding (PAS_chr4_0208_misfold_c)
   PAS_chr4_0208_folding → PAS_chr4_0208_misfolding  (cytoplasm)

17712. PAS_chr4_0208 Misfolding (PAS_chr4_0208_degradation_misfolding_c)
   PAS_chr4_0208_misfolding → PAS_chr4_0208_subunit  (cytoplasm)

17713. r_PAS_chr4_0208_subunit_degradation
   258 H2O + 258 ATP + PAS_chr4_0208_subunit → 258 H+ + 258 Phosphate + 5 L-Glutamine + 15 L-Glutamate + 258 ADP + 4 L-Methionine + 10 L-Serine + 19 L-Alanine + 5 L-Aspartate + 15 Glycine + 6 L-Asparagine + 19 L-Arginine + L-Tryptophan + 10 L-Phenylalanine + 23 L-Lysine + 8 L-Tyrosine + 8 L-Threonine + L-Cysteine + 17 L-Leucine + 5 L-Histidine + 16 L-Valine + 7 L-Proline + 6 L-Isoleucine  (cytoplasm)

17714. PAS_chr4_0211 folding into c (PAS_chr4_0211_folding_c)
   PAS_chr4_0211_peptide → PAS_chr4_0211_folding  (cytoplasm)

17715. PAS_chr4_0211 Misfolding (PAS_chr4_0211_misfold_c)
   PAS_chr4_0211_folding → PAS_chr4_0211_misfolding  (cytoplasm)

17716. PAS_chr4_0211 Misfolding (PAS_chr4_0211_degradation_misfolding_c)
   PAS_chr4_0211_misfolding → PAS_chr4_0211_subunit  (cytoplasm)

17717. r_PAS_chr4_0211_subunit_degradation
   244 H2O + 244 ATP + PAS_chr4_0211_subunit → 244 H+ + 244 Phosphate + 8 L-Glutamine + 16 L-Glutamate + 244 ADP + 2 L-Methionine + 12 L-Serine + 8 L-Alanine + 10 L-Aspartate + 7 Glycine + 4 L-Asparagine + 10 L-Arginine + 9 L-Phenylalanine + 20 L-Lysine + 3 L-Tyrosine + 11 L-Threonine + 20 L-Leucine + 3 L-Histidine + 19 L-Valine + 12 L-Proline + 15 L-Isoleucine  (cytoplasm)

17718. PAS_chr4_0246 folding into c (PAS_chr4_0246_folding_c)
   PAS_chr4_0246_peptide → PAS_chr4_0246_folding  (cytoplasm)

17719. PAS_chr4_0246 Misfolding (PAS_chr4_0246_misfold_c)
   PAS_chr4_0246_folding → PAS_chr4_0246_misfolding  (cytoplasm)

17720. PAS_chr4_0246 Misfolding (PAS_chr4_0246_degradation_misfolding_c)
   PAS_chr4_0246_misfolding → PAS_chr4_0246_subunit  (cytoplasm)

17721. r_PAS_chr4_0246_subunit_degradation
   366 H2O + 366 ATP + PAS_chr4_0246_subunit → 366 H+ + 366 Phosphate + 8 L-Glutamine + 21 L-Glutamate + 366 ADP + 6 L-Methionine + 9 L-Serine + 18 L-Alanine + 20 L-Aspartate + 23 Glycine + 9 L-Asparagine + 21 L-Arginine + L-Tryptophan + 11 L-Phenylalanine + 25 L-Lysine + 6 L-Tyrosine + 13 L-Threonine + 26 L-Leucine + 9 L-Histidine + 26 L-Valine + 13 L-Proline + 18 L-Isoleucine  (cytoplasm)

17722. PAS_chr4_0267 folding into c (PAS_chr4_0267_folding_c)
   PAS_chr4_0267_peptide → PAS_chr4_0267_folding  (cytoplasm)

17723. PAS_chr4_0267 Misfolding (PAS_chr4_0267_misfold_c)
   PAS_chr4_0267_folding → PAS_chr4_0267_misfolding  (cytoplasm)

17724. PAS_chr4_0267 Misfolding (PAS_chr4_0267_degradation_misfolding_c)
   PAS_chr4_0267_misfolding → PAS_chr4_0267_subunit  (cytoplasm)

17725. r_PAS_chr4_0267_subunit_degradation
   165 H2O + 165 ATP + PAS_chr4_0267_subunit → 165 H+ + 165 Phosphate + 6 L-Glutamine + 7 L-Glutamate + 165 ADP + 3 L-Methionine + 18 L-Serine + 4 L-Alanine + 5 L-Aspartate + 8 Glycine + 5 L-Asparagine + 12 L-Arginine + L-Phenylalanine + 15 L-Lysine + 5 L-Tyrosine + 3 L-Threonine + 8 L-Leucine + 2 L-Histidine + 12 L-Valine + 5 L-Proline + 9 L-Isoleucine  (cytoplasm)

17726. PAS_chr4_0292 folding into c (PAS_chr4_0292_folding_c)
   PAS_chr4_0292_peptide → PAS_chr4_0292_folding  (cytoplasm)

17727. PAS_chr4_0292 Misfolding (PAS_chr4_0292_misfold_c)
   PAS_chr4_0292_folding → PAS_chr4_0292_misfolding  (cytoplasm)

17728. PAS_chr4_0292 Misfolding (PAS_chr4_0292_degradation_misfolding_c)
   PAS_chr4_0292_misfolding → PAS_chr4_0292_subunit  (cytoplasm)

17729. r_PAS_chr4_0292_subunit_degradation
   175 H2O + 175 ATP + PAS_chr4_0292_subunit → 175 H+ + 175 Phosphate + 7 L-Glutamine + 7 L-Glutamate + 175 ADP + 2 L-Methionine + 8 L-Serine + 13 L-Alanine + 7 L-Aspartate + 9 Glycine + 3 L-Asparagine + 13 L-Arginine + 8 L-Phenylalanine + 19 L-Lysine + 4 L-Tyrosine + 5 L-Threonine + 7 L-Leucine + 3 L-Histidine + 10 L-Valine + 4 L-Proline + 7 L-Isoleucine  (cytoplasm)

17730. PAS_chr4_0348 folding into c (PAS_chr4_0348_folding_c)
   PAS_chr4_0348_peptide → PAS_chr4_0348_folding  (cytoplasm)

17731. PAS_chr4_0348 Misfolding (PAS_chr4_0348_misfold_c)
   PAS_chr4_0348_folding → PAS_chr4_0348_misfolding  (cytoplasm)

17732. PAS_chr4_0348 Misfolding (PAS_chr4_0348_degradation_misfolding_c)
   PAS_chr4_0348_misfolding → PAS_chr4_0348_subunit  (cytoplasm)

17733. r_PAS_chr4_0348_subunit_degradation
   188 H2O + 188 ATP + PAS_chr4_0348_subunit → 188 H+ + 188 Phosphate + 3 L-Glutamine + 5 L-Glutamate + 188 ADP + 2 L-Methionine + 11 L-Serine + 10 L-Alanine + 5 L-Aspartate + 16 Glycine + 8 L-Asparagine + 12 L-Arginine + 2 L-Tryptophan + 6 L-Phenylalanine + 21 L-Lysine + L-Tyrosine + 2 L-Threonine + 2 L-Cysteine + 13 L-Leucine + 2 L-Histidine + 13 L-Valine + 6 L-Proline + 6 L-Isoleucine  (cytoplasm)

17734. PAS_chr4_0374 folding into c (PAS_chr4_0374_folding_c)
   PAS_chr4_0374_peptide → PAS_chr4_0374_folding  (cytoplasm)

17735. PAS_chr4_0374 Misfolding (PAS_chr4_0374_misfold_c)
   PAS_chr4_0374_folding → PAS_chr4_0374_misfolding  (cytoplasm)

17736. PAS_chr4_0374 Misfolding (PAS_chr4_0374_degradation_misfolding_c)
   PAS_chr4_0374_misfolding → PAS_chr4_0374_subunit  (cytoplasm)

17737. r_PAS_chr4_0374_subunit_degradation
   76 H2O + 76 ATP + PAS_chr4_0374_subunit → 76 H+ + 76 Phosphate + 2 L-Glutamine + 76 ADP + 2 L-Methionine + 4 L-Serine + 6 L-Alanine + 2 L-Aspartate + 2 Glycine + 8 L-Asparagine + 6 L-Arginine + 3 L-Phenylalanine + 11 L-Lysine + L-Tyrosine + 2 L-Threonine + 3 L-Leucine + 3 L-Histidine + 2 L-Valine + L-Proline + 2 L-Isoleucine  (cytoplasm)

17738. PAS_chr4_0394 folding into c (PAS_chr4_0394_folding_c)
   PAS_chr4_0394_peptide → PAS_chr4_0394_folding  (cytoplasm)

17739. PAS_chr4_0394 Misfolding (PAS_chr4_0394_misfold_c)
   PAS_chr4_0394_folding → PAS_chr4_0394_misfolding  (cytoplasm)

17740. PAS_chr4_0394 Misfolding (PAS_chr4_0394_degradation_misfolding_c)
   PAS_chr4_0394_misfolding → PAS_chr4_0394_subunit  (cytoplasm)

17741. r_PAS_chr4_0394_subunit_degradation
   777 H2O + 777 ATP + PAS_chr4_0394_subunit → 777 H+ + 777 Phosphate + 39 L-Glutamine + 26 L-Glutamate + 777 ADP + 15 L-Methionine + 59 L-Serine + 37 L-Alanine + 21 L-Aspartate + 29 Glycine + 50 L-Asparagine + 34 L-Arginine + 7 L-Tryptophan + 31 L-Phenylalanine + 23 L-Lysine + 13 L-Tyrosine + 49 L-Threonine + 3 L-Cysteine + 53 L-Leucine + 15 L-Histidine + 33 L-Valine + 32 L-Proline + 30 L-Isoleucine  (cytoplasm)

17742. PAS_chr4_0402 folding into c (PAS_chr4_0402_folding_c)
   PAS_chr4_0402_peptide → PAS_chr4_0402_folding  (cytoplasm)

17743. PAS_chr4_0402 Misfolding (PAS_chr4_0402_misfold_c)
   PAS_chr4_0402_folding → PAS_chr4_0402_misfolding  (cytoplasm)

17744. PAS_chr4_0402 Misfolding (PAS_chr4_0402_degradation_misfolding_c)
   PAS_chr4_0402_misfolding → PAS_chr4_0402_subunit  (cytoplasm)

17745. r_PAS_chr4_0402_subunit_degradation
   334 H2O + 334 ATP + PAS_chr4_0402_subunit → 334 H+ + 334 Phosphate + 12 L-Glutamine + 24 L-Glutamate + 334 ADP + 11 L-Methionine + 19 L-Serine + 10 L-Alanine + 13 L-Aspartate + 15 Glycine + 9 L-Asparagine + 11 L-Arginine + 2 L-Tryptophan + 15 L-Phenylalanine + 12 L-Lysine + 14 L-Tyrosine + 11 L-Threonine + 6 L-Cysteine + 23 L-Leucine + 6 L-Histidine + 11 L-Valine + 13 L-Proline + 21 L-Isoleucine  (cytoplasm)

17746. PAS_chr4_0412 folding into c (PAS_chr4_0412_folding_c)
   PAS_chr4_0412_peptide → PAS_chr4_0412_folding  (cytoplasm)

17747. PAS_chr4_0412 Misfolding (PAS_chr4_0412_misfold_c)
   PAS_chr4_0412_folding → PAS_chr4_0412_misfolding  (cytoplasm)

17748. PAS_chr4_0412 Misfolding (PAS_chr4_0412_degradation_misfolding_c)
   PAS_chr4_0412_misfolding → PAS_chr4_0412_subunit  (cytoplasm)

17749. r_PAS_chr4_0412_subunit_degradation
   137 H2O + 137 ATP + PAS_chr4_0412_subunit → 137 H+ + 137 Phosphate + 12 L-Glutamate + 137 ADP + 3 L-Methionine + 11 L-Serine + 22 L-Alanine + 12 L-Aspartate + 6 Glycine + 3 L-Asparagine + 5 L-Phenylalanine + 8 L-Lysine + 2 L-Tyrosine + 4 L-Threonine + 11 L-Leucine + 2 L-Valine + L-Proline + 5 L-Isoleucine  (cytoplasm)

17750. PAS_chr4_0413 folding into c (PAS_chr4_0413_folding_c)
   PAS_chr4_0413_peptide → PAS_chr4_0413_folding  (cytoplasm)

17751. PAS_chr4_0413 Misfolding (PAS_chr4_0413_misfold_c)
   PAS_chr4_0413_folding → PAS_chr4_0413_misfolding  (cytoplasm)

17752. PAS_chr4_0413 Misfolding (PAS_chr4_0413_degradation_misfolding_c)
   PAS_chr4_0413_misfolding → PAS_chr4_0413_subunit  (cytoplasm)

17753. r_PAS_chr4_0413_subunit_degradation
   256 H2O + 256 ATP + PAS_chr4_0413_subunit → 256 H+ + 256 Phosphate + 9 L-Glutamine + 15 L-Glutamate + 256 ADP + 2 L-Methionine + 8 L-Serine + 27 L-Alanine + 5 L-Aspartate + 9 Glycine + 10 L-Asparagine + 22 L-Arginine + L-Tryptophan + 6 L-Phenylalanine + 21 L-Lysine + 3 L-Tyrosine + 7 L-Threonine + L-Cysteine + 15 L-Leucine + 4 L-Histidine + 18 L-Valine + 9 L-Proline + 6 L-Isoleucine  (cytoplasm)

17754. PAS_chr4_0414 folding into c (PAS_chr4_0414_folding_c)
   PAS_chr4_0414_peptide → PAS_chr4_0414_folding  (cytoplasm)

17755. PAS_chr4_0414 Misfolding (PAS_chr4_0414_misfold_c)
   PAS_chr4_0414_folding → PAS_chr4_0414_misfolding  (cytoplasm)

17756. PAS_chr4_0414 Misfolding (PAS_chr4_0414_degradation_misfolding_c)
   PAS_chr4_0414_misfolding → PAS_chr4_0414_subunit  (cytoplasm)

17757. r_PAS_chr4_0414_subunit_degradation
   191 H2O + 191 ATP + PAS_chr4_0414_subunit → 191 H+ + 191 Phosphate + 10 L-Glutamine + 6 L-Glutamate + 191 ADP + 2 L-Methionine + 11 L-Serine + 12 L-Alanine + 5 L-Aspartate + 12 Glycine + 3 L-Asparagine + 10 L-Arginine + 6 L-Phenylalanine + 18 L-Lysine + 5 L-Tyrosine + 7 L-Threonine + 12 L-Leucine + 3 L-Histidine + 12 L-Valine + 4 L-Proline + 10 L-Isoleucine  (cytoplasm)

17758. PAS_chr4_0456 folding into c (PAS_chr4_0456_folding_c)
   PAS_chr4_0456_peptide → PAS_chr4_0456_folding  (cytoplasm)

17759. PAS_chr4_0456 Misfolding (PAS_chr4_0456_misfold_c)
   PAS_chr4_0456_folding → PAS_chr4_0456_misfolding  (cytoplasm)

17760. PAS_chr4_0456 Misfolding (PAS_chr4_0456_degradation_misfolding_c)
   PAS_chr4_0456_misfolding → PAS_chr4_0456_subunit  (cytoplasm)

17761. r_PAS_chr4_0456_subunit_degradation
   196 H2O + 196 ATP + PAS_chr4_0456_subunit → 196 H+ + 196 Phosphate + 4 L-Glutamine + 4 L-Glutamate + 196 ADP + 3 L-Methionine + 14 L-Serine + 11 L-Alanine + 6 L-Aspartate + 8 Glycine + 6 L-Asparagine + 14 L-Arginine + 2 L-Tryptophan + 3 L-Phenylalanine + 13 L-Lysine + 7 L-Tyrosine + 7 L-Threonine + 16 L-Leucine + 4 L-Histidine + 10 L-Valine + 9 L-Proline + 11 L-Isoleucine  (cytoplasm)

17762. PAS_chr4_0506 folding into c (PAS_chr4_0506_folding_c)
   PAS_chr4_0506_peptide → PAS_chr4_0506_folding  (cytoplasm)

17763. PAS_chr4_0506 Misfolding (PAS_chr4_0506_misfold_c)
   PAS_chr4_0506_folding → PAS_chr4_0506_misfolding  (cytoplasm)

17764. PAS_chr4_0506 Misfolding (PAS_chr4_0506_degradation_misfolding_c)
   PAS_chr4_0506_misfolding → PAS_chr4_0506_subunit  (cytoplasm)

17765. r_PAS_chr4_0506_subunit_degradation
   327 H2O + 327 ATP + PAS_chr4_0506_subunit → 327 H+ + 327 Phosphate + 10 L-Glutamine + 18 L-Glutamate + 327 ADP + 7 L-Methionine + 21 L-Serine + 20 L-Alanine + 15 L-Aspartate + 18 Glycine + 18 L-Asparagine + 9 L-Arginine + 2 L-Tryptophan + 5 L-Phenylalanine + 16 L-Lysine + 13 L-Tyrosine + 15 L-Threonine + 3 L-Cysteine + 23 L-Leucine + 5 L-Histidine + 13 L-Valine + 5 L-Proline + 17 L-Isoleucine  (cytoplasm)

17766. PAS_chr4_0524 folding into c (PAS_chr4_0524_folding_c)
   PAS_chr4_0524_peptide → PAS_chr4_0524_folding  (cytoplasm)

17767. PAS_chr4_0524 Misfolding (PAS_chr4_0524_misfold_c)
   PAS_chr4_0524_folding → PAS_chr4_0524_misfolding  (cytoplasm)

17768. PAS_chr4_0524 Misfolding (PAS_chr4_0524_degradation_misfolding_c)
   PAS_chr4_0524_misfolding → PAS_chr4_0524_subunit  (cytoplasm)

17769. r_PAS_chr4_0524_subunit_degradation
   332 H2O + 332 ATP + PAS_chr4_0524_subunit → 332 H+ + 332 Phosphate + 13 L-Glutamine + 17 L-Glutamate + 332 ADP + 4 L-Methionine + 15 L-Serine + 15 L-Alanine + 12 L-Aspartate + 16 Glycine + 12 L-Asparagine + 14 L-Arginine + 2 L-Tryptophan + 10 L-Phenylalanine + 33 L-Lysine + 4 L-Tyrosine + 15 L-Threonine + L-Cysteine + 24 L-Leucine + 5 L-Histidine + 28 L-Valine + 4 L-Proline + 13 L-Isoleucine  (cytoplasm)

17770. PAS_chr4_0528 folding into c (PAS_chr4_0528_folding_c)
   PAS_chr4_0528_peptide → PAS_chr4_0528_folding  (cytoplasm)

17771. PAS_chr4_0528 Misfolding (PAS_chr4_0528_misfold_c)
   PAS_chr4_0528_folding → PAS_chr4_0528_misfolding  (cytoplasm)

17772. PAS_chr4_0528 Misfolding (PAS_chr4_0528_degradation_misfolding_c)
   PAS_chr4_0528_misfolding → PAS_chr4_0528_subunit  (cytoplasm)

17773. r_PAS_chr4_0528_subunit_degradation
   231 H2O + 231 ATP + PAS_chr4_0528_subunit → 231 H+ + 231 Phosphate + 9 L-Glutamine + 6 L-Glutamate + 231 ADP + 3 L-Methionine + 24 L-Serine + 8 L-Alanine + 10 L-Aspartate + 7 Glycine + 8 L-Asparagine + 6 L-Arginine + 4 L-Tryptophan + 11 L-Phenylalanine + 7 L-Lysine + 5 L-Tyrosine + 13 L-Threonine + 2 L-Cysteine + 17 L-Leucine + 3 L-Histidine + 9 L-Valine + 12 L-Proline + 15 L-Isoleucine  (cytoplasm)

17774. PAS_chr4_0668 folding into c (PAS_chr4_0668_folding_c)
   PAS_chr4_0668_peptide → PAS_chr4_0668_folding  (cytoplasm)

17775. PAS_chr4_0668 Misfolding (PAS_chr4_0668_misfold_c)
   PAS_chr4_0668_folding → PAS_chr4_0668_misfolding  (cytoplasm)

17776. PAS_chr4_0668 Misfolding (PAS_chr4_0668_degradation_misfolding_c)
   PAS_chr4_0668_misfolding → PAS_chr4_0668_subunit  (cytoplasm)

17777. r_PAS_chr4_0668_subunit_degradation
   365 H2O + 365 ATP + PAS_chr4_0668_subunit → 365 H+ + 365 Phosphate + 10 L-Glutamine + 13 L-Glutamate + 365 ADP + 8 L-Methionine + 21 L-Serine + 25 L-Alanine + 20 L-Aspartate + 25 Glycine + 13 L-Asparagine + 11 L-Arginine + 6 L-Tryptophan + 15 L-Phenylalanine + 15 L-Lysine + 11 L-Tyrosine + 18 L-Threonine + 5 L-Cysteine + 18 L-Leucine + 8 L-Histidine + 17 L-Valine + 8 L-Proline + 15 L-Isoleucine  (cytoplasm)

17778. PAS_chr4_0669 folding into c (PAS_chr4_0669_folding_c)
   PAS_chr4_0669_peptide → PAS_chr4_0669_folding  (cytoplasm)

17779. PAS_chr4_0669 Misfolding (PAS_chr4_0669_misfold_c)
   PAS_chr4_0669_folding → PAS_chr4_0669_misfolding  (cytoplasm)

17780. PAS_chr4_0669 Misfolding (PAS_chr4_0669_degradation_misfolding_c)
   PAS_chr4_0669_misfolding → PAS_chr4_0669_subunit  (cytoplasm)

17781. r_PAS_chr4_0669_subunit_degradation
   226 H2O + 226 ATP + PAS_chr4_0669_subunit → 226 H+ + 226 Phosphate + 6 L-Glutamine + 13 L-Glutamate + 226 ADP + 5 L-Methionine + 9 L-Serine + 10 L-Alanine + 8 L-Aspartate + 15 Glycine + 8 L-Asparagine + 17 L-Arginine + L-Tryptophan + 7 L-Phenylalanine + 17 L-Lysine + 5 L-Tyrosine + 9 L-Threonine + L-Cysteine + 11 L-Leucine + 4 L-Histidine + 13 L-Valine + 4 L-Proline + 12 L-Isoleucine  (cytoplasm)

17782. PAS_chr4_0776 folding into c (PAS_chr4_0776_folding_c)
   PAS_chr4_0776_peptide → PAS_chr4_0776_folding  (cytoplasm)

17783. PAS_chr4_0776 Misfolding (PAS_chr4_0776_misfold_c)
   PAS_chr4_0776_folding → PAS_chr4_0776_misfolding  (cytoplasm)

17784. PAS_chr4_0776 Misfolding (PAS_chr4_0776_degradation_misfolding_c)
   PAS_chr4_0776_misfolding → PAS_chr4_0776_subunit  (cytoplasm)

17785. r_PAS_chr4_0776_subunit_degradation
   315 H2O + 315 ATP + PAS_chr4_0776_subunit → 315 H+ + 315 Phosphate + 6 L-Glutamine + 13 L-Glutamate + 315 ADP + 4 L-Methionine + 18 L-Serine + 18 L-Alanine + 18 L-Aspartate + 22 Glycine + 13 L-Asparagine + 11 L-Arginine + L-Tryptophan + 13 L-Phenylalanine + 16 L-Lysine + 13 L-Tyrosine + 12 L-Threonine + L-Cysteine + 19 L-Leucine + 7 L-Histidine + 17 L-Valine + 8 L-Proline + 14 L-Isoleucine  (cytoplasm)

17786. PAS_chr4_0808 folding into c (PAS_chr4_0808_folding_c)
   PAS_chr4_0808_peptide → PAS_chr4_0808_folding  (cytoplasm)

17787. PAS_chr4_0808 Misfolding (PAS_chr4_0808_misfold_c)
   PAS_chr4_0808_folding → PAS_chr4_0808_misfolding  (cytoplasm)

17788. PAS_chr4_0808 Misfolding (PAS_chr4_0808_degradation_misfolding_c)
   PAS_chr4_0808_misfolding → PAS_chr4_0808_subunit  (cytoplasm)

17789. r_PAS_chr4_0808_subunit_degradation
   417 H2O + 417 ATP + PAS_chr4_0808_subunit → 417 H+ + 417 Phosphate + 6 L-Glutamine + 20 L-Glutamate + 417 ADP + 7 L-Methionine + 15 L-Serine + 31 L-Alanine + 12 L-Aspartate + 60 Glycine + 5 L-Asparagine + 33 L-Arginine + L-Tryptophan + 11 L-Phenylalanine + 16 L-Lysine + 7 L-Tyrosine + 7 L-Threonine + 2 L-Cysteine + 17 L-Leucine + 7 L-Histidine + 30 L-Valine + 18 L-Proline + 17 L-Isoleucine  (cytoplasm)

17790. PAS_chr4_0814 folding into c (PAS_chr4_0814_folding_c)
   PAS_chr4_0814_peptide → PAS_chr4_0814_folding  (cytoplasm)

17791. PAS_chr4_0814 Misfolding (PAS_chr4_0814_misfold_c)
   PAS_chr4_0814_folding → PAS_chr4_0814_misfolding  (cytoplasm)

17792. PAS_chr4_0814 Misfolding (PAS_chr4_0814_degradation_misfolding_c)
   PAS_chr4_0814_misfolding → PAS_chr4_0814_subunit  (cytoplasm)

17793. r_PAS_chr4_0814_subunit_degradation
   184 H2O + 184 ATP + PAS_chr4_0814_subunit → 184 H+ + 184 Phosphate + 3 L-Glutamine + 8 L-Glutamate + 184 ADP + 3 L-Methionine + 7 L-Serine + 18 L-Alanine + 7 L-Aspartate + 4 Glycine + 8 L-Asparagine + 4 L-Arginine + 3 L-Phenylalanine + 22 L-Lysine + 7 L-Tyrosine + 12 L-Threonine + 10 L-Leucine + 15 L-Valine + 5 L-Proline + 7 L-Isoleucine  (cytoplasm)

17794. PAS_chr4_0982 folding into c (PAS_chr4_0982_folding_c)
   PAS_chr4_0982_peptide → PAS_chr4_0982_folding  (cytoplasm)

17795. PAS_chr4_0982 Misfolding (PAS_chr4_0982_misfold_c)
   PAS_chr4_0982_folding → PAS_chr4_0982_misfolding  (cytoplasm)

17796. PAS_chr4_0982 Misfolding (PAS_chr4_0982_degradation_misfolding_c)
   PAS_chr4_0982_misfolding → PAS_chr4_0982_subunit  (cytoplasm)

17797. r_PAS_chr4_0982_subunit_degradation
   139 H2O + 139 ATP + PAS_chr4_0982_subunit → 139 H+ + 139 Phosphate + L-Glutamine + 13 L-Glutamate + 139 ADP + 3 L-Methionine + 9 L-Serine + 29 L-Alanine + 9 L-Aspartate + 12 Glycine + 2 L-Asparagine + L-Tryptophan + 5 L-Phenylalanine + 5 L-Lysine + L-Tyrosine + L-Threonine + 8 L-Leucine + 3 L-Valine + L-Proline + 5 L-Isoleucine  (cytoplasm)

17798. r_AT250_GQ_6800282_peptide_translation
   634 H2O + 317 ATP + 317 GTP + 3 L-Tyrosyl-tRNA(Tyr) + 6 L-Alanyl-tRNA(Ala) + 2 L-Arginyl-tRNA(Arg) + 6 L-Asparaginyl-tRNA(Asn) + 4 L-Glutaminyl-tRNA(Gln) + 9 Glycyl-tRNA(Gly) + 2 L-Histidyl-tRNA(His) + 6 L-Isoleucyl-tRNA(Ile) + 14 L-Leucyl-tRNA(Leu) + 19 L-Lysine-tRNA (Lys) + 3 L-Methionyl-tRNA (Met) + 8 L-Phenylalanyl-tRNA(Phe) + 6 L-Prolyl-tRNA(Pro) + 16 L-Seryl-tRNA(Ser) + 10 L-Threonyl-tRNA(Thr) + 19 L-Valyl-tRNA(Val) + 9 L-Aspartyl-tRNA(Asp) + 16 L-Glutamyl-tRNA(Glu) → 634 H+ + 634 Phosphate + 317 ADP + 317 GDP + 3 tRNA(Tyr) + 6 tRNA(Ala) + 2 tRNA(Arg) + 6 tRNA(Asn) + 4 tRNA(Gln) + 9 tRNA(Gly) + 2 tRNA(His) + 6 tRNA(Ile) + 14 tRNA(Leu) + 19 tRNA(Lys) + 3 tRNA(Met) + 8 tRNA(Phe) + 6 tRNA(Pro) + 16 tRNA(Ser) + 10 tRNA(Thr) + 19 tRNA(Val) + 9 tRNA(Asp) + 16 tRNA (Glu) + AT250_GQ_6800282_peptide  (cytoplasm)

17799. r_AT250_GQ_6803480_peptide_translation
   558 H2O + 279 ATP + 279 GTP + L-Tyrosyl-tRNA(Tyr) + 20 L-Alanyl-tRNA(Ala) + 13 L-Arginyl-tRNA(Arg) + 9 L-Asparaginyl-tRNA(Asn) + 4 L-Glutaminyl-tRNA(Gln) + 6 Glycyl-tRNA(Gly) + 3 L-Histidyl-tRNA(His) + 3 L-Isoleucyl-tRNA(Ile) + 10 L-Leucyl-tRNA(Leu) + 10 L-Lysine-tRNA (Lys) + 3 L-Methionyl-tRNA (Met) + 2 L-Phenylalanyl-tRNA(Phe) + 6 L-Prolyl-tRNA(Pro) + 10 L-Seryl-tRNA(Ser) + 11 L-Threonyl-tRNA(Thr) + L-Tryptophanyl-tRNA(Trp) + 11 L-Valyl-tRNA(Val) + 9 L-Aspartyl-tRNA(Asp) + 7 L-Glutamyl-tRNA(Glu) → 558 H+ + 558 Phosphate + 279 ADP + 279 GDP + tRNA(Tyr) + 20 tRNA(Ala) + 13 tRNA(Arg) + 9 tRNA(Asn) + 4 tRNA(Gln) + 6 tRNA(Gly) + 3 tRNA(His) + 3 tRNA(Ile) + 10 tRNA(Leu) + 10 tRNA(Lys) + 3 tRNA(Met) + 2 tRNA(Phe) + 6 tRNA(Pro) + 10 tRNA(Ser) + 11 tRNA(Thr) + tRNA(Trp) + 11 tRNA(Val) + 9 tRNA(Asp) + 7 tRNA (Glu) + AT250_GQ_6803480_peptide  (cytoplasm)

17800. r_AT250_GQ_6803631_peptide_translation
   726 H2O + 363 ATP + 363 GTP + 2 L-Tyrosyl-tRNA(Tyr) + 11 L-Alanyl-tRNA(Ala) + 19 L-Arginyl-tRNA(Arg) + 10 L-Asparaginyl-tRNA(Asn) + 13 L-Glutaminyl-tRNA(Gln) + 12 Glycyl-tRNA(Gly) + 3 L-Histidyl-tRNA(His) + 5 L-Isoleucyl-tRNA(Ile) + 14 L-Leucyl-tRNA(Leu) + 21 L-Lysine-tRNA (Lys) + 4 L-Methionyl-tRNA (Met) + 7 L-Phenylalanyl-tRNA(Phe) + 7 L-Prolyl-tRNA(Pro) + 10 L-Seryl-tRNA(Ser) + 15 L-Threonyl-tRNA(Thr) + 8 L-Valyl-tRNA(Val) + 9 L-Aspartyl-tRNA(Asp) + 11 L-Glutamyl-tRNA(Glu) → 726 H+ + 726 Phosphate + 363 ADP + 363 GDP + 2 tRNA(Tyr) + 11 tRNA(Ala) + 19 tRNA(Arg) + 10 tRNA(Asn) + 13 tRNA(Gln) + 12 tRNA(Gly) + 3 tRNA(His) + 5 tRNA(Ile) + 14 tRNA(Leu) + 21 tRNA(Lys) + 4 tRNA(Met) + 7 tRNA(Phe) + 7 tRNA(Pro) + 10 tRNA(Ser) + 15 tRNA(Thr) + 8 tRNA(Val) + 9 tRNA(Asp) + 11 tRNA (Glu) + AT250_GQ_6803631_peptide  (cytoplasm)

17801. r_AT250_GQ_6804763_peptide_translation
   438 H2O + 219 ATP + 219 GTP + 2 L-Tyrosyl-tRNA(Tyr) + 3 L-Alanyl-tRNA(Ala) + 10 L-Arginyl-tRNA(Arg) + 7 L-Asparaginyl-tRNA(Asn) + 2 L-Cysteinyl-tRNA(Cys) + 2 L-Glutaminyl-tRNA(Gln) + Glycyl-tRNA(Gly) + 2 L-Histidyl-tRNA(His) + 10 L-Isoleucyl-tRNA(Ile) + 13 L-Leucyl-tRNA(Leu) + 9 L-Lysine-tRNA (Lys) + 4 L-Methionyl-tRNA (Met) + 6 L-Phenylalanyl-tRNA(Phe) + 3 L-Prolyl-tRNA(Pro) + 5 L-Seryl-tRNA(Ser) + 7 L-Threonyl-tRNA(Thr) + L-Tryptophanyl-tRNA(Trp) + 4 L-Valyl-tRNA(Val) + 6 L-Aspartyl-tRNA(Asp) + 12 L-Glutamyl-tRNA(Glu) → 438 H+ + 438 Phosphate + 219 ADP + 219 GDP + 2 tRNA(Tyr) + 3 tRNA(Ala) + 10 tRNA(Arg) + 7 tRNA(Asn) + 2 tRNA(Cys) + 2 tRNA(Gln) + tRNA(Gly) + 2 tRNA(His) + 10 tRNA(Ile) + 13 tRNA(Leu) + 9 tRNA(Lys) + 4 tRNA(Met) + 6 tRNA(Phe) + 3 tRNA(Pro) + 5 tRNA(Ser) + 7 tRNA(Thr) + tRNA(Trp) + 4 tRNA(Val) + 6 tRNA(Asp) + 12 tRNA (Glu) + AT250_GQ_6804763_peptide  (cytoplasm)

17802. r_AT250_GQ_6805098_peptide_translation
   2662 H2O + 1331 ATP + 1331 GTP + 16 L-Tyrosyl-tRNA(Tyr) + 51 L-Alanyl-tRNA(Ala) + 30 L-Arginyl-tRNA(Arg) + 23 L-Asparaginyl-tRNA(Asn) + 4 L-Cysteinyl-tRNA(Cys) + 26 L-Glutaminyl-tRNA(Gln) + 30 Glycyl-tRNA(Gly) + 13 L-Histidyl-tRNA(His) + 33 L-Isoleucyl-tRNA(Ile) + 73 L-Leucyl-tRNA(Leu) + 67 L-Lysine-tRNA (Lys) + 8 L-Methionyl-tRNA (Met) + 27 L-Phenylalanyl-tRNA(Phe) + 15 L-Prolyl-tRNA(Pro) + 57 L-Seryl-tRNA(Ser) + 29 L-Threonyl-tRNA(Thr) + 5 L-Tryptophanyl-tRNA(Trp) + 47 L-Valyl-tRNA(Val) + 38 L-Aspartyl-tRNA(Asp) + 73 L-Glutamyl-tRNA(Glu) → 2662 H+ + 2662 Phosphate + 1331 ADP + 1331 GDP + 16 tRNA(Tyr) + 51 tRNA(Ala) + 30 tRNA(Arg) + 23 tRNA(Asn) + 4 tRNA(Cys) + 26 tRNA(Gln) + 30 tRNA(Gly) + 13 tRNA(His) + 33 tRNA(Ile) + 73 tRNA(Leu) + 67 tRNA(Lys) + 8 tRNA(Met) + 27 tRNA(Phe) + 15 tRNA(Pro) + 57 tRNA(Ser) + 29 tRNA(Thr) + 5 tRNA(Trp) + 47 tRNA(Val) + 38 tRNA(Asp) + 73 tRNA (Glu) + AT250_GQ_6805098_peptide  (cytoplasm)

17803. r_PAS_FragB_0036_peptide_translation
   410 H2O + 205 ATP + 205 GTP + L-Tyrosyl-tRNA(Tyr) + 10 L-Alanyl-tRNA(Ala) + 13 L-Arginyl-tRNA(Arg) + 5 L-Asparaginyl-tRNA(Asn) + 4 L-Glutaminyl-tRNA(Gln) + 6 Glycyl-tRNA(Gly) + 3 L-Histidyl-tRNA(His) + 7 L-Isoleucyl-tRNA(Ile) + 6 L-Leucyl-tRNA(Leu) + 12 L-Lysine-tRNA (Lys) + 3 L-Methionyl-tRNA (Met) + 2 L-Phenylalanyl-tRNA(Phe) + 3 L-Prolyl-tRNA(Pro) + 4 L-Seryl-tRNA(Ser) + 6 L-Threonyl-tRNA(Thr) + 9 L-Valyl-tRNA(Val) + L-Aspartyl-tRNA(Asp) + 7 L-Glutamyl-tRNA(Glu) → 410 H+ + 410 Phosphate + 205 ADP + 205 GDP + tRNA(Tyr) + 10 tRNA(Ala) + 13 tRNA(Arg) + 5 tRNA(Asn) + 4 tRNA(Gln) + 6 tRNA(Gly) + 3 tRNA(His) + 7 tRNA(Ile) + 6 tRNA(Leu) + 12 tRNA(Lys) + 3 tRNA(Met) + 2 tRNA(Phe) + 3 tRNA(Pro) + 4 tRNA(Ser) + 6 tRNA(Thr) + 9 tRNA(Val) + tRNA(Asp) + 7 tRNA (Glu) + PAS_FragB_0036_peptide  (cytoplasm)

17804. r_PAS_FragD_0013_peptide_translation
   450 H2O + 225 ATP + 225 GTP + 8 L-Tyrosyl-tRNA(Tyr) + 2 L-Alanyl-tRNA(Ala) + 8 L-Arginyl-tRNA(Arg) + 3 L-Asparaginyl-tRNA(Asn) + 7 L-Glutaminyl-tRNA(Gln) + 7 Glycyl-tRNA(Gly) + 3 L-Histidyl-tRNA(His) + 7 L-Isoleucyl-tRNA(Ile) + 12 L-Leucyl-tRNA(Leu) + 10 L-Lysine-tRNA (Lys) + 2 L-Methionyl-tRNA (Met) + 4 L-Phenylalanyl-tRNA(Phe) + 6 L-Prolyl-tRNA(Pro) + 4 L-Seryl-tRNA(Ser) + 6 L-Threonyl-tRNA(Thr) + L-Tryptophanyl-tRNA(Trp) + 7 L-Valyl-tRNA(Val) + 4 L-Aspartyl-tRNA(Asp) + 11 L-Glutamyl-tRNA(Glu) → 450 H+ + 450 Phosphate + 225 ADP + 225 GDP + 8 tRNA(Tyr) + 2 tRNA(Ala) + 8 tRNA(Arg) + 3 tRNA(Asn) + 7 tRNA(Gln) + 7 tRNA(Gly) + 3 tRNA(His) + 7 tRNA(Ile) + 12 tRNA(Leu) + 10 tRNA(Lys) + 2 tRNA(Met) + 4 tRNA(Phe) + 6 tRNA(Pro) + 4 tRNA(Ser) + 6 tRNA(Thr) + tRNA(Trp) + 7 tRNA(Val) + 4 tRNA(Asp) + 11 tRNA (Glu) + PAS_FragD_0013_peptide  (cytoplasm)

17805. r_PAS_FragD_0014_peptide_translation
   958 H2O + 479 ATP + 479 GTP + 6 L-Tyrosyl-tRNA(Tyr) + 19 L-Alanyl-tRNA(Ala) + 25 L-Arginyl-tRNA(Arg) + 7 L-Asparaginyl-tRNA(Asn) + 3 L-Cysteinyl-tRNA(Cys) + 15 L-Glutaminyl-tRNA(Gln) + 16 Glycyl-tRNA(Gly) + 5 L-Histidyl-tRNA(His) + 13 L-Isoleucyl-tRNA(Ile) + 17 L-Leucyl-tRNA(Leu) + 28 L-Lysine-tRNA (Lys) + 5 L-Methionyl-tRNA (Met) + 8 L-Phenylalanyl-tRNA(Phe) + 8 L-Prolyl-tRNA(Pro) + 9 L-Seryl-tRNA(Ser) + 8 L-Threonyl-tRNA(Thr) + 17 L-Valyl-tRNA(Val) + 11 L-Aspartyl-tRNA(Asp) + 19 L-Glutamyl-tRNA(Glu) → 958 H+ + 958 Phosphate + 479 ADP + 479 GDP + 6 tRNA(Tyr) + 19 tRNA(Ala) + 25 tRNA(Arg) + 7 tRNA(Asn) + 3 tRNA(Cys) + 15 tRNA(Gln) + 16 tRNA(Gly) + 5 tRNA(His) + 13 tRNA(Ile) + 17 tRNA(Leu) + 28 tRNA(Lys) + 5 tRNA(Met) + 8 tRNA(Phe) + 8 tRNA(Pro) + 9 tRNA(Ser) + 8 tRNA(Thr) + 17 tRNA(Val) + 11 tRNA(Asp) + 19 tRNA (Glu) + PAS_FragD_0014_peptide  (cytoplasm)

17806. r_PAS_c034_0038_peptide_translation
   1094 H2O + 547 ATP + 547 GTP + 11 L-Tyrosyl-tRNA(Tyr) + 7 L-Alanyl-tRNA(Ala) + 6 L-Arginyl-tRNA(Arg) + 19 L-Asparaginyl-tRNA(Asn) + 2 L-Cysteinyl-tRNA(Cys) + 15 L-Glutaminyl-tRNA(Gln) + 9 Glycyl-tRNA(Gly) + 2 L-Histidyl-tRNA(His) + 19 L-Isoleucyl-tRNA(Ile) + 47 L-Leucyl-tRNA(Leu) + 24 L-Lysine-tRNA (Lys) + 4 L-Methionyl-tRNA (Met) + 18 L-Phenylalanyl-tRNA(Phe) + 8 L-Prolyl-tRNA(Pro) + 16 L-Seryl-tRNA(Ser) + 10 L-Threonyl-tRNA(Thr) + L-Tryptophanyl-tRNA(Trp) + 11 L-Valyl-tRNA(Val) + 25 L-Aspartyl-tRNA(Asp) + 19 L-Glutamyl-tRNA(Glu) → 1094 H+ + 1094 Phosphate + 547 ADP + 547 GDP + 11 tRNA(Tyr) + 7 tRNA(Ala) + 6 tRNA(Arg) + 19 tRNA(Asn) + 2 tRNA(Cys) + 15 tRNA(Gln) + 9 tRNA(Gly) + 2 tRNA(His) + 19 tRNA(Ile) + 47 tRNA(Leu) + 24 tRNA(Lys) + 4 tRNA(Met) + 18 tRNA(Phe) + 8 tRNA(Pro) + 16 tRNA(Ser) + 10 tRNA(Thr) + tRNA(Trp) + 11 tRNA(Val) + 25 tRNA(Asp) + 19 tRNA (Glu) + PAS_c034_0038_peptide  (cytoplasm)